Glycosphingolipid biosynthesis-ganglio series in Homo sapiens
Subsystem of Generic genome-scale metabolic model of Homo sapiens (lalith747/se23ucab012-imat-metabolic-pipeline), a genome-scale metabolic model of Homo sapiens. It holds 37 reactions and 25 genes.

1. beta-1,4-N-acetyl-galactosaminyltransferase (LacCer pool), EC 2.4.1.92
   LacCer pool + UDP-N-acetyl-D-galactosamine => GA2 + H+ + UDP  (cytosol)
   Genes: B4GALNT1

2. beta-1,3-galactosyltransferase (GA2), EC 2.4.1.62
   GA2 + UDP-galactose => GA1 + H+ + UDP  (cytosol)
   Genes: B3GALT4

3. beta-galactoside alpha-2,3-sialyltransferase (CMP-N-acetylneuraminate), EC 2.4.3.4
   CMP-N-acetylneuraminate + GA1 => CMP + GM1b + H+  (cytosol)
   Genes: ST3GAL1 or ST3GAL4 or ST3GAL2

4. ST8 alpha-N-acetyl-neuraminide alpha-2,8-sialyltransferase (CMP-N-acetylneuraminate), EC 2.4.99.-
   CMP-N-acetylneuraminate + GM1b => CMP + GD1c + H+  (cytosol)
   Genes: ST8SIA5

5. ST6 N-acetylgalactosaminide alpha-2,6-sialyltransferase (CMP-N-acetylneuraminate), EC 2.4.99.-, 2.4.3.7
   CMP-N-acetylneuraminate + GM1b => CMP + GD1a + H+  (cytosol)
   Genes: ST6GALNAC5 or ST6GALNAC4 or ST6GALNAC6 or ST6GALNAC3

6. exo-alpha-sialidase (GD1a), EC 3.2.1.18
   GD1a + H2O => GM1 + N-acetylneuraminate  (cytosol)
   Genes: NEU2 or NEU3 or NEU4 or NEU1

7. beta-galactosidase (GM1), EC 3.2.1.23
   GM1 + H2O => galactose + GM2  (cytosol)
   Genes: LCT and GLB1L and GLB1 and TMPPE

8. beta-N-acetylhexosaminidase (GM2), EC 3.2.1.52
   GM2 + H2O => GM3 + N-acetylgalactosamine  (cytosol)
   Genes: HEXB or HEXD or HEXA

9. exo-alpha-sialidase (GM3), EC 3.2.1.18
   GM3 + H2O => LacCer pool + N-acetylneuraminate  (cytosol)
   Genes: NEU2 or NEU3 or NEU4 or NEU1

10. ST3 beta-galactoside alpha-2,3-sialyltransferase (CMP-N-acetylneuraminate), EC 2.4.3.9
   CMP-N-acetylneuraminate + LacCer pool => CMP + GM3 + H+  (cytosol)
   Genes: ST3GAL5

11. beta-1,4-N-acetyl-galactosaminyltransferase (GM3), EC 2.4.1.92
   GM3 + UDP-N-acetyl-D-galactosamine => GM2 + H+ + UDP  (cytosol)
   Genes: B4GALNT1

12. beta-1,3-galactosyltransferase (GM2), EC 2.4.1.62
   GM2 + UDP-galactose => GM1 + H+ + UDP  (cytosol)
   Genes: B3GALT4

13. beta-galactoside alpha-2,3-sialyltransferase (CMP-N-acetylneuraminate), EC 2.4.3.4
   CMP-N-acetylneuraminate + GM1 => CMP + GD1a + H+  (cytosol)
   Genes: ST3GAL1 or ST3GAL4 or ST3GAL2

14. ST8 alpha-N-acetyl-neuraminide alpha-2,8-sialyltransferase (CMP-N-acetylneuraminate), EC 2.4.99.-
   CMP-N-acetylneuraminate + GD1a => CMP + GT1a + H+  (cytosol)
   Genes: ST8SIA5

15. ST8 alpha-N-acetyl-neuraminide alpha-2,8-sialyltransferase (CMP-N-acetylneuraminate), EC 2.4.3.8
   CMP-N-acetylneuraminate + GT1a => CMP + GQ1b + H+  (cytosol)
   Genes: ST8SIA1

16. exo-alpha-sialidase (GQ1b), EC 3.2.1.18
   GQ1b + H2O => GT1b + N-acetylneuraminate  (cytosol)
   Genes: NEU2 or NEU3 or NEU4 or NEU1

17. exo-alpha-sialidase (GT1b), EC 3.2.1.18
   GT1b + H2O => GD1b + N-acetylneuraminate  (cytosol)
   Genes: NEU2 or NEU3 or NEU4 or NEU1

18. beta-galactoside alpha-2,3-sialyltransferase (CMP-N-acetylneuraminate), EC 2.4.3.4
   CMP-N-acetylneuraminate + GD1b => CMP + GT1b + H+  (cytosol)
   Genes: ST3GAL1 or ST3GAL4 or ST3GAL2

19. ST8 alpha-N-acetyl-neuraminide alpha-2,8-sialyltransferase (CMP-N-acetylneuraminate), EC 2.4.99.-
   CMP-N-acetylneuraminate + GT1b => CMP + GQ1b + H+  (cytosol)
   Genes: ST8SIA5

20. ST6 N-acetylgalactosaminide alpha-2,6-sialyltransferase (CMP-N-acetylneuraminate), EC 2.4.99.-
   CMP-N-acetylneuraminate + GT1b => CMP + GQ1balpha + H+  (cytosol)
   Genes: ST6GALNAC6

21. ST6 N-acetylgalactosaminide alpha-2,6-sialyltransferase (CMP-N-acetylneuraminate), EC 2.4.99.-
   CMP-N-acetylneuraminate + GD1a => CMP + GT1aalpha + H+  (cytosol)
   Genes: ST6GALNAC6

22. ST8 alpha-N-acetyl-neuraminide alpha-2,8-sialyltransferase (CMP-N-acetylneuraminate), EC 2.4.3.8
   CMP-N-acetylneuraminate + GD1a => CMP + GT1b + H+  (cytosol)
   Genes: ST8SIA1

23. ST8 alpha-N-acetyl-neuraminide alpha-2,8-sialyltransferase (CMP-N-acetylneuraminate), EC 2.4.3.8
   CMP-N-acetylneuraminate + GM1 => CMP + GD1b + H+  (cytosol)
   Genes: ST8SIA1

24. exo-alpha-sialidase (GM2), EC 3.2.1.18
   GM2 + H2O => GA2 + N-acetylneuraminate  (cytosol)
   Genes: NEU2 or NEU3 or NEU4 or NEU1

25. beta-N-acetylhexosaminidase (GA2), EC 3.2.1.52
   GA2 + H2O => LacCer pool + N-acetylgalactosamine  (cytosol)
   Genes: HEXB or HEXD or HEXA

26. galactose-3-O-sulfotransferase (LacCer pool), EC 2.8.2.11
   LacCer pool + PAPS <=> lactosylceramide sulfate + PAP  (cytosol)
   Genes: GAL3ST1
   Evidence: PMID 1330860, 1330860, 1330860, 1330860

27. lactosylceramide alpha-2,3-sialyltransferase (CMP-N-acetylneuraminate), EC 2.4.3.9
   CMP-N-acetylneuraminate + GA2 => CMP + GM2 + H+  (cytosol)
   Genes: ST6GALNAC2 or ST3GAL5

28. ST8 alpha-N-acetyl-neuraminide alpha-2,8-sialyltransferase (CMP-N-acetylneuraminate), EC 2.4.3.8
   CMP-N-acetylneuraminate + GM2 => CMP + GD2 + H+  (cytosol)
   Genes: ST8SIA1

29. beta-1,3-galactosyltransferase (GD2), EC 2.4.1.62
   GD2 + UDP-galactose => GD1b + H+ + UDP  (cytosol)
   Genes: B3GALT4

30. ST8 alpha-N-acetyl-neuraminide alpha-2,8-sialyltransferase (CMP-N-acetylneuraminate), EC 2.4.3.8
   CMP-N-acetylneuraminate + GM3 => CMP + GD3 + H+  (cytosol)
   Genes: ST8SIA1

31. beta-1,4-N-acetyl-galactosaminyltransferase (GD3), EC 2.4.1.92
   GD3 + UDP-N-acetyl-D-galactosamine => GD2 + H+ + UDP  (cytosol)
   Genes: B4GALNT1

32. alpha-N-acetylneuraminate alpha-2,8-sialyltransferase (CMP-N-acetylneuraminate), EC 2.4.3.8, 2.4.99.-
   CMP-N-acetylneuraminate + GD3 => CMP + GT3 + H+  (cytosol)
   Genes: ST8SIA5 or ST8SIA1

33. beta-1,4-N-acetyl-galactosaminyltransferase (GT3), EC 2.4.1.92
   GT3 + UDP-N-acetyl-D-galactosamine => GT2 + H+ + UDP  (cytosol)
   Genes: B4GALNT1

34. beta-1,3-galactosyltransferase (GT2), EC 2.4.1.62
   GT2 + UDP-galactose => GT1c + H+ + UDP  (cytosol)
   Genes: B3GALT4

35. ST6 N-acetylgalactosaminide alpha-2,6-sialyltransferase (CMP-N-acetylneuraminate), EC 2.4.3.3
   CMP-N-acetylneuraminate + GT1c => CMP + GQ1c + H+  (cytosol)
   Genes: ST6GALNAC2

36. beta-galactosidase (GA1), EC 3.2.1.23
   GA1 + H2O => GA2 + galactose  (cytosol)
   Genes: LCT and GLB1L and GLB1 and TMPPE

37. ST3 beta-galactoside alpha-2,3-sialyltransferase (CMP-N-acetylneuraminate), EC 2.4.3.9
   CMP-N-acetylneuraminate + GA1 => CMP + GM1 + H+  (cytosol)
   Genes: ST3GAL5